MegaModel for ASV01464;seqs=6653;samples=108 from 1 members (ModelSEED/MicrobiomeNotebooks): Transport
Organism: an organism or community that the file does not name
33 reactions and 27 genes.
The model file names no subsystems; reactions are grouped by the subsystem or pathway that their identifiers have in BiGG, VMH, KEGG or MetaCyc, so a group may be only a fragment of its pathway.

reaction | equation | compartment | EC | gene rule | PMID
ADOCBLabc: Adenosylcobalamin transport via ABC system | Adenosylcobalamin [extracellular space] + ATP [cytosol] + Water [cytosol] => Adenosylcobalamin [cytosol] + ADP [cytosol] + proton [cytosol] + hydrogenphosphate [cytosol] | several | - | SFHG_RS06620 and SFHG_RS06615 and SFHG_RS06625 | -
ASO4t: Arsenate transport via permease | arsenate [extracellular space] <=> arsenate [cytosol] | several | - | SFHG_RS00265 | -
CBL2abc: Cob(II)alamin transport via ABC system | Cob(II)alamin [extracellular space] + ATP [cytosol] + Water [cytosol] => Cob(II)alamin [cytosol] + ADP [cytosol] + proton [cytosol] + hydrogenphosphate [cytosol] | several | - | SFHG_RS06620 and SFHG_RS06615 and SFHG_RS06625 | -
CD2abc1: cadmium transport out via ABC system | Cadmium [cytosol] + ATP [cytosol] + Water [cytosol] => Cadmium [extracellular space] + ADP [cytosol] + proton [cytosol] + hydrogenphosphate [cytosol] | several | 3.6.3.3, 3.6.3.46 | SFHG_RS04505 or SFHG_RS02185 or SFHG_RS04485 | -
COBALTt5: cobalt transport in/out via permease (no H+) | Co2+ [cytosol] <=> Co2+ [extracellular space] | several | - | - | -
FE2abc: iron (II) transport via ABC system | ATP [cytosol] + Fe2+ [extracellular space] + Water [cytosol] => ADP [cytosol] + Fe2+ [cytosol] + proton [cytosol] + hydrogenphosphate [cytosol] | several | - | SFHG_RS06930 or SFHG_RS05770 | -
FE3abc: iron (III) transport via ABC system | ATP [cytosol] + Fe3+ [extracellular space] + Water [cytosol] => Fe3+ [cytosol] + ADP [cytosol] + proton [cytosol] + hydrogenphosphate [cytosol] | several | 3.6.3.30 | - | -
FOLt: Folate Transport via Proton Symport | Folate [extracellular space] + proton [extracellular space] <=> Folate [cytosol] + proton [cytosol] | several | - | - | -
GLUt2r: L-glutamate transport via proton symport, reversible | L-glutamate [extracellular space] + proton [extracellular space] <=> L-glutamate [cytosol] + proton [cytosol] | several | - | SFHG_RS06935 or SFHG_RS07645 | -
GLYC3Pabc: sn-Glycerol 3-phosphate transport via ABC system | ATP [cytosol] + Glycerol 3-phosphate [extracellular space] + Water [cytosol] => ADP [cytosol] + Glycerol 3-phosphate [cytosol] + proton [cytosol] + hydrogenphosphate [cytosol] | several | 3.6.3.20 | SFHG_RS09030 | -
GLYCYSabc: Gly-Cys ABC transporter | ATP [cytosol] + Gly-Cys [extracellular space] + Water [cytosol] => ADP [cytosol] + Gly-Cys [cytosol] + proton [cytosol] + hydrogenphosphate [cytosol] | several | - | SFHG_RS02390 or SFHG_RS06365 | -
GLYTYRabc: Glycyl-L-tyrosine transport via ABC system | ATP [cytosol] + Glycyl-L-tyrosine [extracellular space] + Water [cytosol] => ADP [cytosol] + Glycyl-L-tyrosine [cytosol] + proton [cytosol] + hydrogenphosphate [cytosol] | several | - | SFHG_RS02390 or SFHG_RS06365 | -
HEMEti: Heme transport via ABC system | ATP [cytosol] + Water [cytosol] + Protoheme [extracellular space] => ADP [cytosol] + proton [cytosol] + Protoheme [cytosol] + hydrogenphosphate [cytosol] | several | 3.6.3.41 | - | -
HISabc: L-histidine transport via ABC system | ATP [cytosol] + Water [cytosol] + L-histidine [extracellular space] => ADP [cytosol] + proton [cytosol] + L-histidine [cytosol] + hydrogenphosphate [cytosol] | several | 3.6.3.21 | SFHG_RS07115 | -
ILEt2r: L-isoleucine reversible transport via proton symport | proton [extracellular space] + L-isoleucine [extracellular space] <=> proton [cytosol] + L-isoleucine [cytosol] | several | - | SFHG_RS03860 | -
LEUt2r: L-leucine reversible transport via proton symport | proton [extracellular space] + L-leucine [extracellular space] <=> proton [cytosol] + L-leucine [cytosol] | several | - | SFHG_RS03860 | -
METDabc: D-methionine transport via ABC system | ATP [cytosol] + Water [cytosol] + D-Methionine [extracellular space] => D-Methionine [cytosol] + ADP [cytosol] + proton [cytosol] + hydrogenphosphate [cytosol] | several | - | SFHG_RS01855 and unknown gene and SFHG_RS03480 | -
METSOX1abc: L-methionine S-oxide transport via ABC system | ATP [cytosol] + Water [cytosol] + L-Methionine Sulfoxide [extracellular space] => L-Methionine Sulfoxide [cytosol] + ADP [cytosol] + proton [cytosol] + hydrogenphosphate [cytosol] | several | - | SFHG_RS01855 and unknown gene and SFHG_RS03480 | -
METSOX2abc: L-methionine R-oxide transport via ABC system | ATP [cytosol] + Water [cytosol] + L-methionine-R-sulfoxide [extracellular space] => L-methionine-R-sulfoxide [cytosol] + ADP [cytosol] + proton [cytosol] + hydrogenphosphate [cytosol] | several | - | SFHG_RS03480 and unknown gene and SFHG_RS01855 | -
METabc: L-methionine transport via ABC system | ATP [cytosol] + Water [cytosol] + L-methionine [extracellular space] => ADP [cytosol] + proton [cytosol] + L-methionine [cytosol] + hydrogenphosphate [cytosol] | several | - | unknown gene and SFHG_RS03480 and SFHG_RS01855 | -
MG2abc: magnesium transport via ABC system | ATP [cytosol] + Water [cytosol] + magnesium [extracellular space] => magnesium [cytosol] + ADP [cytosol] + proton [cytosol] + hydrogenphosphate [cytosol] | several | 3.6.3.2 | - | -
MNt2: manganese transport in via proton symport | proton [extracellular space] + Mn2+ [extracellular space] => Mn2+ [cytosol] + proton [cytosol] | several | - | SFHG_RS00180 or SFHG_RS00610 | -
PHEt2r: L-phenylalanine reversible transport via proton symport | proton [extracellular space] + L-phenylalanine [extracellular space] <=> proton [cytosol] + L-phenylalanine [cytosol] | several | - | - | -
PIabc: phosphate transport via ABC system | ATP [cytosol] + Water [cytosol] + hydrogenphosphate [extracellular space] => ADP [cytosol] + proton [cytosol] + 2 hydrogenphosphate [cytosol] | several | 3.6.3.27 | SFHG_RS06125 and SFHG_RS06130 and (SFHG_RS06110 or SFHG_RS06115) and SFHG_RS06120 | -
SERt2r: L-serine reversible transport via proton symport | proton [extracellular space] + L-serine [extracellular space] <=> proton [cytosol] + L-serine [cytosol] | several | - | - | -
SO4t2: sulfate transport in via proton symport | proton [extracellular space] + sulfate [extracellular space] <=> sulfate [cytosol] + proton [cytosol] | several | - | SFHG_RS07800 or SFHG_RS10480 | -
SPMDabc: spermidine transport via ABC system | ATP [cytosol] + Water [cytosol] + Spermidine [extracellular space] => Spermidine [cytosol] + ADP [cytosol] + proton [cytosol] + hydrogenphosphate [cytosol] | several | 3.6.3.31 | - | -
TRPt2r: L-tryptophan reversible transport via proton symport | proton [extracellular space] + L-tryptophan [extracellular space] <=> L-tryptophan [cytosol] + proton [cytosol] | several | - | - | -
TYRt2r: L-tyrosine reversible transport via proton symport | proton [extracellular space] + L-tyrosine [extracellular space] <=> proton [cytosol] + L-tyrosine [cytosol] | several | - | - | -
VALt2r: L-valine reversible transport via proton symport | proton [extracellular space] + L-valine [extracellular space] <=> proton [cytosol] + L-valine [cytosol] | several | - | SFHG_RS03860 | -
ZN2t4: Zinc transport out via antiport | Zinc [cytosol] + proton [extracellular space] + potassium [extracellular space] <=> proton [cytosol] + potassium [cytosol] + Zinc [extracellular space] | several | - | - | -
Cuabc: Copper transport via ABC system | Cu2+ [extracellular space] + ATP [cytosol] + Water [cytosol] => Cu2+ [cytosol] + ADP [cytosol] + proton [cytosol] + hydrogenphosphate [cytosol] | several | 3.6.3.4 | SFHG_RS04485 or SFHG_RS04505 or SFHG_RS02185 | -
Cut1: Copper export via ATPase | ATP [cytosol] + Cu2+ [cytosol] + Water [cytosol] => ADP [cytosol] + Cu2+ [extracellular space] + proton [cytosol] + hydrogenphosphate [cytosol] | several | 3.6.3, 3.6.3.4 | SFHG_RS02185 or SFHG_RS04505 or SFHG_RS04485 | -

Genes: SFHG_RS06620, SFHG_RS06615, SFHG_RS06625, SFHG_RS00265, SFHG_RS04505, SFHG_RS02185, SFHG_RS04485, SFHG_RS06930, SFHG_RS05770, SFHG_RS06935, SFHG_RS07645, SFHG_RS09030, SFHG_RS02390, SFHG_RS06365, SFHG_RS07115, SFHG_RS03860, SFHG_RS01855, SFHG_RS03480, SFHG_RS00180, SFHG_RS00610, SFHG_RS06125, SFHG_RS06130, SFHG_RS06110, SFHG_RS06115, SFHG_RS06120, SFHG_RS07800, SFHG_RS10480